One subsystem of Generic genome-scale metabolic model of Homo sapiens (QuantitativeBiology/ai-hackathon-humangem), a genome-scale metabolic model of Homo sapiens: 46 reactions and 42 genes.

reaction | equation | compartment | EC | gene rule | PMID
S-Adenosyl-L-homocysteine hydrolase | H2O + SAH => adenosine + homocysteine | cytosol | 3.13.2.1 | AHCY or AHCYL2 | 8093102
L-serine hydro-lyase (adding homocysteine | homocysteine + serine => H2O + L-cystathionine | cytosol | 4.2.1.22 | CBS | 681363
L-cystathionine cysteine-lyase (deaminating | H2O + L-cystathionine => 2-oxobutyrate + cysteine + H+ + NH3 | cytosol | 4.4.1.1 | CTH | 10212249, 629532
L-Cysteine:2-oxoglutarate aminotransferase | AKG + cysteine <=> glutamate + mercaptopyruvate | cytosol | 2.6.1.1, 2.6.1.3 | GOT1 or GOT2 | 7426616, 7719646
tyrosine aminotransferase (4-methylthio-2-oxobutanoic acid) | 4-methylthio-2-oxobutanoic acid + glutamate => AKG + methionine | cytosol | 2.6.1.5 | TAT | -
L-cysteate:2-oxoglutarate aminotransferase | 3-sulfopyruvate + glutamate <=> AKG + L-cysteate | cytosol | 2.6.1.1, 2.6.1.3 | GOT1 or GOT2 | -
ATP:L-methionine S-adenosyltransferase | ATP + H2O + methionine => Pi + PPi + SAM | cytosol | 2.5.1.6 | MAT1A or MAT2A | 7213623
aminoacylase (N-acetylmethionine) | H2O + N-acetylmethionine <=> acetate + methionine | cytosol | 3.5.1.14 | ACY1 | 9518469
L-Methionine:oxygen oxidoreductase (deaminating) | H2O + methionine + O2 => 4-methylthio-2-oxobutanoic acid + H+ + H2O2 + NH3 | cytosol | 1.4.3.2 | IL4I1 | -
glutamine transaminase K (4-methylthio-2-oxobutanoate) | 4-methylthio-2-oxobutanoic acid + glutamine => 2-oxoglutaramate + methionine | cytosol | 2.6.1.117, 2.6.1.64 | KYAT1 | -
Methionine Transaminase | methionine + pyruvate <=> 4-methylthio-2-oxobutanoic acid + alanine | cytosol | 3.1.1.3 | - | 1770796, 3689352, 7848263, 619045
Methionine Decarboxylase | 4-methylthio-2-oxobutanoic acid + H+ => CO2 + 3-Methyl-Thio-Propionate | cytosol | 3.1.1.3 | - | 100496, 619045
3-mercaptopyruvate:sulfide sulfurtransferase | mercaptopyruvate + sulfite => pyruvate + thiosulfate | cytosol | 2.8.1.2 | MPST or TST | -
3-mercaptopyruvate sulfurtransferase (hydrogen-cyanide) | hydrogen-cyanide + mercaptopyruvate => H+ + pyruvate + thiocyanate | cytosol | 2.8.1.2 | MPST or TST | -
peroxidase (thiocyanate) | H+ + H2O2 + thiocyanate <=> H2O + hypothiocyanite | cytosol | 1.11.1.7, 1.2.4.4, 1.8.1.4 | EPX or LPO | 11013238, 31989833
3-Mercaptolactate:NAD+ oxidoreductase | 3-mercaptolactate + NAD+ <=> H+ + mercaptopyruvate + NADH | cytosol | 1.1.1.27 | LDHB or LDHC or LDHAL6A or LDHAL6B | -
thioredoxin-disulfide reductase (NADPH) (cystine) | cystine + H+ + NADPH <=> 2 cysteine + NADP+ | cytosol | 1.8.1.9 | TXNRD2 or TXNRD3 or TXNRD1 | 18042542
L-cysteine:NAD+ oxidoreductase | cystine + H+ + NADH <=> 2 cysteine + NAD+ | cytosol | 1.8.1.6 | - | -
L-cysteine hydrogen-sulfide-lyase (deaminating | cysteine + H2O => 2 H+ + H2S + NH3 + pyruvate | cytosol | 4.4.1.1, 4.4.1.13 | CTH | 10212249, 629532
L-serine hydro-lyase (adding hydrogen sulfide, L-cysteine-forming) | H+ + H2S + serine => cysteine + H2O | cytosol | 4.2.1.22 | CBS | 681363
cystine to cysteine conversion | cystine + 2 GSH <=> 2 cysteine + GSSG | cytosol | - | - | -
3-mercaptolactate oxidation | 3-mercaptolactate + cysteine + NAD+ => 3-mercaptolactate-cysteine-disulfide + H+ + NADH | cytosol | - | - | -
Formation of Sulfocysteine | cystine + H+ + sulfite <=> cysteine + S-Sulfo-L-Cysteine | cytosol | - | - | 2621485
Formation of Homocystine | 2 GSH + L-Homocystine <=> GSSG + 2 homocysteine | cytosol | - | - | 6808450, 24302617
5-methyltetrahydrofolate:L-homocysteine S-methyltransferase | 5-methyl-THF + homocysteine => H+ + methionine + THF | cytosol | 2.1.1.13 | MTR | 7961628, 9013615
arylesterase (homocysteine-thiolactone) | H2O + homocysteine-thiolactone <=> H+ + homocysteine | cytosol | 3.1.1.2 | PON1 or PON3 or PON2 | 12234471, 11226414
N-acetylglutamate synthase (N-acetyl-L-cystathionine) | CoA + H+ + N-acetyl-L-cystathionine <=> acetyl-CoA + L-cystathionine | mitochondria | 2.3.1.1 | NAGS | 7126172
N-acetylglutamate synthase (N-acetylmethionine) | CoA + H+ + N-acetylmethionine <=> acetyl-CoA + methionine | mitochondria | 2.3.1.1 | NAGS | 12594532, 12459178
N-acetylglutamate synthase (N-acetyl-L-cysteine) | CoA + H+ + N-acetyl-L-cysteine <=> acetyl-CoA + cysteine | mitochondria | 2.3.1.1 | NAGS | 8898873, 7126172
L-Cysteine:2-oxoglutarate aminotransferase | AKG + cysteine <=> glutamate + mercaptopyruvate | mitochondria | 2.6.1.1 | GOT2 | -
L-cysteate:2-oxoglutarate aminotransferase | 3-sulfopyruvate + glutamate <=> AKG + L-cysteate | mitochondria | 2.6.1.1, 2.6.1.3 | GOT2 | -
S-Adenosyl-L-methionine:DNA (cytosine-5-)-methyltransferase | DNA + SAM => DNA-5-methylcytosine + H+ + SAH | cytosol | 2.1.1.37 | (DNMT3B and DNMT1) or TRDMT1 or DNMT3A or DNMT3L | -
sulfotransferase (thioredoxin) | PAPS + thioredoxin => 2 H+ + oxidized thioredoxin + PAP + sulfite | cytosol | 2.8.2.- | SULT1A3 | -
5-methylthio-5-deoxy-D-ribose-1-phosphate ketol-isomerase | methylthioribose-1p => S-methyl-5-thio-D-ribulose-1-phosphate | cytosol | 5.3.1.23 | MRI1 | -
S-methyl-5-thio-D-ribulose-1-phosphate hydro-lyase | S-methyl-5-thio-D-ribulose-1-phosphate => 2,3-diketo-5-methylthiopentyl-1-phosphate + H2O | cytosol | 4.2.1.109 | APIP | -
Acireductone Synthase | 2,3-diketo-5-methylthiopentyl-1-phosphate + H2O => 1,2-dihydroxy-5-(methylthio)pent-1-en-3-one + Pi | cytosol | 3.1.3.77 | ENOPH1 | 21749716
acireductone dioxygenase | 1,2-dihydroxy-5-(methylthio)pent-1-en-3-one + O2 => 3-(methylthio)propionic acid + CO + formate + 2 H+ | cytosol | 1.13.11.53 | ADI1 | -
Acireductone Dixoygenase 1 | 1,2-dihydroxy-5-(methylthio)pent-1-en-3-one + O2 => 4-methylthio-2-oxobutanoic acid + formate + 2 H+ | cytosol | 1.13.11.54 | ADI1 | 21749716
thiosulfate:cyanide sulfurtranserase | hydrogen-cyanide + thiosulfate <=> H+ + sulfite + thiocyanate | mitochondria | 2.8.1.1 | MPST or TST | 1953758, 9070219
Sulfite:oxygen oxidoreductase | H2O + O2 + sulfite => H2O2 + sulfate | mitochondria | 1.8.3.1 | SUOX | 12763039, 16475804, 17459792
sulfotransferase (dehydroalanine) | dehydroalanine + NADPH + PAPS => L-cysteate + NADP+ + PAP | cytosol | 2.8.2.1 | SULT1A3 | -
(R)-2-hydroxyacid:NAD+ oxidoreductase | (S)-3-sulfolactate + NAD+ <=> 3-sulfopyruvate + H+ + NADH | cytosol | 1.1.1.37 | MDH1 or MDH1B | -
(R)-2-hydroxyacid:NAD+ oxidoreductase | (S)-3-sulfolactate + NAD+ <=> 3-sulfopyruvate + H+ + NADH | mitochondria | 1.1.1.37 | MDH2 | -
S-adenosyl-L-methionine:DNA (cytosine-5-)-methyltransferase | DNA + SAM => DNA-5-methylcytosine + H+ + SAH | nucleus | 2.1.1.37 | (DNMT3B and DNMT1) or TRDMT1 or DNMT3A or DNMT3L | -
L-cystine thiocysteine-lyase (deaminating | cystine + H2O => H+ + NH3 + pyruvate + thiocysteine | cytosol | 4.4.1.1, 4.4.1.13, 4.4.1.35 | CTH | -
Hypotaurine Oxidase, Extracellular | 2 hypotaurine + O2 => 2 taurine | extracellular | - | - | -

Subsystem: Cysteine and methionine metabolism